Threonine and Lysine Metabolism in Escherichia coli str. K-12 substr. MG1655
Subsystem of m9-EX_glc__D_e:10.0-deletion_CraContext_Model (extrevaro/e-merlin), a genome-scale metabolic model of Escherichia coli str. K-12 substr. MG1655. It holds 17 reactions and 18 genes.
The model file names no subsystems; reactions are grouped by the subsystem or pathway that their identifiers have in BiGG, VMH, KEGG or MetaCyc, so a group may be only a fragment of its pathway.

- L-Aspartate + ATP C10H12N5O13P3 ⇌ ADP C10H12N5O10P2 + 4-Phospho-L-aspartate in the cytosol. Aspartate kinase (EC 2.7.2.4), encoded by thrA [b0002] or metL [b3940] or lysC [b4024].
- L-Aspartate 4-semialdehyde + NADP+ + Phosphate ⇌ 4-Phospho-L-aspartate + H+ + NADPH in the cytosol. Aspartate-semialdehyde dehydrogenase (EC 1.2.1.11), encoded by asd [b3433].
- L-2-Amino-3-oxobutanoate + H+ → Aminoacetone + CO2 in the cytosol. L-2-amino-3-oxobutanoate decarboxylation (spontaneous) (EC 1.1.1.381), spontaneous (no gene).
- Aminoacetone + H+ + NADH ⇌ 1-Aminopropan-2-ol + NAD+ in the cytosol. Aminopropanol dehydrogenase reversible (EC 1.1.1.75, 2.3.1.37), encoded by gldA [b3945].
- L-Homoserine + NADP+ ⇌ L-Aspartate 4-semialdehyde + H+ + NADPH in the cytosol. Homoserine dehydrogenase (NADPH) (EC 1.1.1.3), encoded by thrA [b0002] or metL [b3940].
- L-Aspartate 4-semialdehyde + Pyruvate → 2,3-Dihydrodipicolinate + H+ + 2 H2O in the cytosol. Dihydrodipicolinate synthase, encoded by dapA [b2478].
- 2,3-Dihydrodipicolinate + H+ + NADPH → NADP+ + 2,3,4,5-Tetrahydrodipicolinate in the cytosol. Dihydrodipicolinate reductase (NADPH) (EC 1.3.1.26), encoded by dapB [b0031].
- H2O + 2,3,4,5-Tetrahydrodipicolinate + Succinyl-CoA → CoA + N-Succinyl-2-L-amino-6-oxoheptanedioate in the cytosol. Tetrahydrodipicolinate succinylase (EC 2.3.1.117), encoded by dapD [b0166].
- 2-Oxoglutarate + N-Succinyl-LL-2,6-diaminoheptanedioate ⇌ L-Glutamate + N-Succinyl-2-L-amino-6-oxoheptanedioate in the cytosol. Succinyldiaminopimelate transaminase (EC 2.6.1.17), encoded by argD [b3359].
- ATP C10H12N5O13P3 + L-Homoserine → ADP C10H12N5O10P2 + H+ + O-Phospho-L-homoserine in the cytosol. Homoserine kinase (EC 2.7.1.39), encoded by thrB [b0003].
- H2O + O-Phospho-L-homoserine → Phosphate + L-Threonine in the cytosol. Threonine synthase (EC 4.2.3.1), encoded by thrC [b0004].
- L-Threonine → Acetaldehyde + Glycine in the cytosol. Threonine aldolase (EC 4.1.2.48, 4.1.2.5), encoded by ltaE [b0870] or glyA [b2551].
- H2O + N-Succinyl-LL-2,6-diaminoheptanedioate → LL-2,6-Diaminoheptanedioate + Succinate in the cytosol. Succinyl-diaminopimelate desuccinylase (EC 3.5.1.18), encoded by dapE [b2472].
- LL-2,6-Diaminoheptanedioate ⇌ Meso-2,6-Diaminoheptanedioate in the cytosol. Diaminopimelate epimerase (EC 5.1.1.7), encoded by dapF [b3809].
- Meso-2,6-Diaminoheptanedioate + H+ → CO2 + L-Lysine in the cytosol. Diaminopimelate decarboxylase (EC 4.1.1.20), encoded by lysA [b2838].
- L-Lysine + H+ → 1,5-Diaminopentane + CO2 in the cytosol. Lysine decarboxylase (EC 4.1.1.18), encoded by ldcC [b0186] or cadA [b4131].
- L-Allo-threonine → Acetaldehyde + Glycine in the cytosol. L-allo-Threonine Aldolase, encoded by ltaE [b0870] or glyA [b2551].